One subsystem of GCA_900475675.1 (dienerlab/2026_strain_course), a genome-scale metabolic model of an organism or community that the file does not name: 4 reactions and 2 genes.

reaction | equation | compartment | EC | gene rule | PMID
N-Acetyl-D-glucosamine-6-phosphate amidohydrolase | H2O + N-Acetyl-D-glucosamine 6-phosphate => Acetate + D-Glucosamine phosphate | cytosol | 3.5.1.25 | LS483403_1_335 | -
N-Acetyl-D-galactosamine 6-phosphate amidohydrolase | H2O + N-Acetyl-D-galactosamine 6-phosphate <=> Acetate + D-Galactosamine 6-phosphate | cytosol | 3.5.1.25 | LS483403_1_335 | -
D-glucosamine-6-phosphate aminohydrolase (ketol isomerizing) | H2O + D-Glucosamine phosphate => NH3 + D-fructose-6-phosphate | cytosol | 3.5.99.6 | LS483403_1_514 | -
D-glucosamine-6-phosphate aminohydrolase (ketol isomerizing) | H2O + D-Glucosamine phosphate => NH3 + 6-O-phosphonato-beta-D-fructofuranose | cytosol | 3.5.99.6 | LS483403_1_514 | -

Genes: LS483403_1_514, LS483403_1_335

Subsystem: N-acetylglucosamine degradation I